# Cardiolipin Biosynthesis CL(16:0/18:2(9Z,12Z)/18:2(9Z,12Z)/18:1(11Z)) (SMP0068732, PW069745)

Organism: Mus musculus
Category: Metabolite Pathway / Metabolic
Propagated by homology from SMP0027283

## Summary
Cardiolipin (CL) is an important component of the inner mitochondrial membrane where it constitutes about 20% of the total lipid composition. It is essential for the optimal function of numerous enzymes that are involved in mitochondrial energy metabolism (Wikipedia). Cardiolipin biosynthesis occurs mainly in the mitochondria, but there also exists an alternative synthesis route for CDP-diacylglycerol that takes place in the endoplasmic reticulum. This second route may supplement this pathway. All membrane-localized enzymes are coloured dark green in the image. First, dihydroxyacetone phosphate (or glycerone phosphate) from glycolysis is used by the cytosolic enzyme glycerol-3-phosphate dehydrogenase [NAD(+)] to synthesize sn-glycerol 3-phosphate. Second, the mitochondrial outer membrane enzyme glycerol-3-phosphate acyltransferase esterifies an acyl-group to the sn-1 position of sn-glycerol 3-phosphate to form 1-acyl-sn-glycerol 3-phosphate (lysophosphatidic acid or LPA). Third, the enzyme 1-acyl-sn-glycerol-3-phosphate acyltransferase converts LPA into phosphatidic acid (PA or 1,2-diacyl-sn-glycerol 3-phosphate) by esterifying an acyl-group to the sn-2 position of the glycerol backbone. PA is then transferred to the inner mitochondrial membrane to continue cardiolipin synthesis. Fourth, magnesium-dependent phosphatidate cytidylyltransferase catalyzes the conversion of PA into CDP-diacylglycerol. Fifth, CDP-diacylglycerol--glycerol-3-phosphate 3-phosphatidyltransferase synthesizes phosphatidylglycerophosphate (PGP). Sixth, phosphatidylglycerophosphatase and protein-tyrosine phosphatase dephosphorylates PGP to form phosphatidylglycerol (PG). Last, cardiolipin synthase catalyzes the synthesis of cardiolipin by transferring a phosphatidyl group from a second CDP-diacylglycerol to PG. It requires a divalent metal cation cofactor.

## Reactions and transport
1. NADH + Dihydroxyacetone phosphate + Hydrogen Ion => NAD + Glycerol 3-phosphate; catalysed by Glycerol-3-phosphate dehydrogenase [NAD(+)], cytoplasmic (Gpd1)
2. Palmityl-CoA + Glycerol 3-phosphate => Coenzyme A + LPA(16:0/0:0); catalysed by Glycerol-3-phosphate acyltransferase 1, mitochondrial (Gpam)
3. Linoleoyl-CoA + LPA(16:0/0:0) => Coenzyme A + PA(16:0/18:2(9Z,12Z)); catalysed by 1-acyl-sn-glycerol-3-phosphate acyltransferase epsilon (Agpat5)
4. Transport: PA(16:0/18:2(9Z,12Z)) [Mitochondrial Outer Membrane] => PA(16:0/18:2(9Z,12Z)) [Mitochondrial Inner Membrane]
5. Cytidine triphosphate + PA(16:0/18:2(9Z,12Z)) => CDP-DG(16:0/18:2(9Z,12Z)) + Pyrophosphate; catalysed by Phosphatidate cytidylyltransferase 2 (Cds2); EC 2.7.7.41
6. CDP-DG(16:0/18:2(9Z,12Z)) + Glycerol 3-phosphate => Cytidine monophosphate + PGP(16:0/18:2(9Z,12Z)); catalysed by CDP-diacylglycerol--glycerol-3-phosphate 3-phosphatidyltransferase, mitochondrial (Pgs1); EC 2.7.8.5
7. Water + PGP(16:0/18:2(9Z,12Z)) => PG(16:0/18:2(9Z,12Z)) + Phosphate; catalysed by Phosphatidylglycerophosphatase and protein-tyrosine phosphatase 1 (Ptpmt1)
8. CDP-DG(18:2(9Z,12Z)/18:1(11Z)) + PG(16:0/18:2(9Z,12Z)) => Cytidine monophosphate + CL(16:0/18:2(9Z,12Z)/18:2(9Z,12Z)/18:1(11Z)); catalysed by Cardiolipin synthase (CMP-forming) (Crls1)

## Linked pathways
Glycolysis via Dihydroxyacetone phosphate

## Proteins
Glycerol-3-phosphate acyltransferase 1, mitochondrial (Gpam, Q61586); Phosphatidylglycerophosphatase and protein-tyrosine phosphatase 1 (Ptpmt1, Q66GT5); CDP-diacylglycerol--glycerol-3-phosphate 3-phosphatidyltransferase, mitochondrial (Pgs1, Q8BHF7); Phosphatidate cytidylyltransferase 2 (Cds2, Q99L43); 1-acyl-sn-glycerol-3-phosphate acyltransferase epsilon (Agpat5, Q9D1E8); Cardiolipin synthase (CMP-forming) (Crls1, Q80ZM8); Glycerol-3-phosphate dehydrogenase [NAD(+)], cytoplasmic (Gpd1, P13707)

## Metabolites
CDP-DG(16:0/18:2(9Z,12Z)); CDP-DG(18:2(9Z,12Z)/18:1(11Z)); CL(16:0/18:2(9Z,12Z)/18:2(9Z,12Z)/18:1(11Z)); Coenzyme A; Cytidine monophosphate; Cytidine triphosphate; Dihydroxyacetone phosphate; Glycerol 3-phosphate; Hydrogen Ion; LPA(16:0/0:0); Linoleoyl-CoA; NAD; NADH; PA(16:0/18:2(9Z,12Z)); PG(16:0/18:2(9Z,12Z)); PGP(16:0/18:2(9Z,12Z)); Palmityl-CoA; Phosphate; Pyrophosphate; Water

## References
PMID 22409430